One subsystem of blankName (saracardoso/Metabolic_Models), a genome-scale metabolic model of Homo sapiens: 29 reactions and 61 genes.

reaction | equation | compartment | EC | gene rule | PMID
MAR02439 | linoleate + O2 -> 11-HpODE | cytosol | 1.13.11.45 | - | 11686005
MAR02440 | linoleate + O2 -> 13(S)-HPODE | cytosol | 1.13.11.12, 1.13.11.33 | ALOX15 or ALOX15B | - Closed in the default model.
MAR02441 | 13(S)-HPODE + H+ + NADPH -> 13(S)-HODE + H2O + NADP+ | cytosol | 1.11.1.9 | GPX7 or PRDX6 or GPX8 or GPX4 or GPX2 or GPX6 or GPX3 or GPX5 or GPX1 | -
MAR02442 | 13(S)-HPODE + H2O -> 4-hydroperoxy-2-nonenal + nonanoic acid | cytosol | - | - | 11408659, 11686005 Closed in the default model.
MAR02453 | 4-hydroperoxy-2-nonenal -> 4-oxo-2-nonenal + H2O | cytosol | - | - | 11408659, 11686005 Closed in the default model.
MAR02443 | 13(S)-HPODE + ferricytochrome C + H+ <-> 13-oxy-radical-octadecadienoate + ferrocytochrome C + H2O | cytosol | - | - | -
MAR02445 | 12,13-epoxylinoleic acid-radical <-> 13-oxy-radical-octadecadienoate | cytosol | - | - | 11742529
MAR02447 | 12,13-epoxy-9-alkoxy-(10E)-octadecenoate + ferricytochrome C + H2O <-> 12,13-epoxy-9-hydroperoxy-(10E)-octadecenoate + ferrocytochrome C + H+ | cytosol | - | - | -
MAR02446 | 12,13-epoxy-9-hydroperoxy-(10E)-octadecenoate + monodehydroascorbate <-> 12,13-epoxylinoleic acid-radical + ascorbate + O2 | cytosol | - | - | 11742529
MAR02455 | H+ + linoleate + NADPH + O2 -> 9(10)-EpOME + H2O + NADP+ | cytosol | 1.14.14.1 | CYP3A43 or CYP2D6 or CYP3A5 or CYP2C18 or CYP2E1 or CYP2J2 or CYP19A1 or CYP1B1 or CYP2C9 or CYP2C8 or CYP1A1 or CYP1A2 or CYP4B1 or CYP2U1 or CYP3A4 or CYP3A7 or CYP2C19 or CYP2S1 or CYP4F11 or CYP4Z1 or CYP4F12 or CYP4X1 or CYP4F8 or CYP2B6 or CYP2F1 or CYP2A13 or CYP2A7 or CYP2A6 | - Closed in the default model.
MAR02459 | 9(10)-EpOME + H2O <-> 9,10-hydroxyoctadec-12(Z)-enoate | cytosol | 3.3.2.9, 3.3.2.10 | EPHX2 or EPHX1 | 10933884
MAR02463 | 10-hydroxy-octadec-(12Z)-enoate-9-beta-D-glucuronide + H+ + UDP <-> 9,10-hydroxyoctadec-12(Z)-enoate + UDP-glucuronate | cytosol | 2.4.1.17 | UGT2B10 or UGT2A3 or UGT2B28 or UGT3A1 or UGT2B4 or UGT1A6 or UGT3A2 or UGT2B7 or UGT2A1 or UGT2B15 or UGT2B17 or UGT2B11 or UGT1A5 or UGT1A9 or UGT1A1 or UGT1A8 or UGT1A10 or UGT1A3 or UGT1A7 or UGT1A4 | 10933884
MAR02467 | 12,13-hydroxyoctadec-9(z)-enoate + UDP-glucuronate <-> 12-hydroxy-13-O-D-glucuronoside-octadec-(9Z)-enoate + H+ + UDP | cytosol | 2.4.1.17 | UGT2B10 or UGT2A3 or UGT2B28 or UGT3A1 or UGT2B4 or UGT1A6 or UGT3A2 or UGT2B7 or UGT2A1 or UGT2B15 or UGT2B17 or UGT2B11 or UGT1A5 or UGT1A9 or UGT1A1 or UGT1A8 or UGT1A10 or UGT1A3 or UGT1A7 or UGT1A4 | 10933884
MAR02469 | 12,13-hydroxyoctadec-9(z)-enoate + UDP-glucuronate <-> 12-O-D-glucuronoside-13-hydroxyoctadec-(9Z)-enoate + H+ + UDP | cytosol | 2.4.1.17 | UGT2B10 or UGT2A3 or UGT2B28 or UGT3A1 or UGT2B4 or UGT1A6 or UGT3A2 or UGT2B7 or UGT2A1 or UGT2B15 or UGT2B17 or UGT2B11 or UGT1A5 or UGT1A9 or UGT1A1 or UGT1A8 or UGT1A10 or UGT1A3 or UGT1A7 or UGT1A4 | 10933884
MAR02456 | H+ + linoleate + NADPH + O2 -> 9(10)-EpOME + H2O + NADP+ | endoplasmic reticulum | 1.14.14.1 | CYP3A43 or CYP2D6 or CYP3A5 or CYP2C18 or CYP2E1 or CYP2J2 or CYP19A1 or CYP1B1 or CYP2C9 or CYP2C8 or CYP1A1 or CYP1A2 or CYP4B1 or CYP2U1 or CYP3A4 or CYP3A7 or CYP2C19 or CYP2S1 or CYP4F11 or CYP4Z1 or CYP4F12 or CYP4X1 or CYP4F8 or CYP2B6 or CYP2F1 or CYP2A13 or CYP2A7 or CYP2A6 | -
MAR02460 | 9(10)-EpOME + H2O <-> 9,10-hydroxyoctadec-12(Z)-enoate | endoplasmic reticulum | 3.3.2.9, 3.3.2.10 | EPHX2 or EPHX1 | 10933884
MAR02464 | 9,10-hydroxyoctadec-12(Z)-enoate + UDP-glucuronate -> 10-hydroxy-octadec-(12Z)-enoate-9-beta-D-glucuronide + H+ + UDP | endoplasmic reticulum | 2.4.1.17 | UGT2B10 or UGT2A3 or UGT2B28 or UGT3A1 or UGT2B4 or UGT1A6 or UGT3A2 or UGT2B7 or UGT2A1 or UGT2B15 or UGT2B17 or UGT2B11 or UGT1A5 or UGT1A9 or UGT1A1 or UGT1A8 or UGT1A10 or UGT1A3 or UGT1A7 or UGT1A4 | 10933884
MAR02457 | H+ + linoleate + NADPH + O2 -> 12(13)-EpOME + H2O + NADP+ | cytosol | 1.14.14.1 | CYP3A43 or CYP2D6 or CYP3A5 or CYP2C18 or CYP2E1 or CYP2J2 or CYP19A1 or CYP1B1 or CYP2C9 or CYP2C8 or CYP1A1 or CYP1A2 or CYP4B1 or CYP2U1 or CYP3A4 or CYP3A7 or CYP2C19 or CYP2S1 or CYP4F11 or CYP4Z1 or CYP4F12 or CYP4X1 or CYP4F8 or CYP2B6 or CYP2F1 or CYP2A13 or CYP2A7 or CYP2A6 | - Closed in the default model.
MAR02465 | 12(13)-EpOME + H2O <-> 12,13-hydroxyoctadec-9(z)-enoate | cytosol | 3.3.2.9, 3.3.2.10 | EPHX2 or EPHX1 | 10933884
MAR02458 | H+ + linoleate + NADPH + O2 -> 12(13)-EpOME + H2O + NADP+ | endoplasmic reticulum | 1.14.14.1 | CYP3A43 or CYP2D6 or CYP3A5 or CYP2C18 or CYP2E1 or CYP2J2 or CYP19A1 or CYP1B1 or CYP2C9 or CYP2C8 or CYP1A1 or CYP1A2 or CYP4B1 or CYP2U1 or CYP3A4 or CYP3A7 or CYP2C19 or CYP2S1 or CYP4F11 or CYP4Z1 or CYP4F12 or CYP4X1 or CYP4F8 or CYP2B6 or CYP2F1 or CYP2A13 or CYP2A7 or CYP2A6 | -
MAR02466 | 12(13)-EpOME + H2O <-> 12,13-hydroxyoctadec-9(z)-enoate | endoplasmic reticulum | 3.3.2.9, 3.3.2.10 | EPHX2 or EPHX1 | 10933884
MAR02468 | 12,13-hydroxyoctadec-9(z)-enoate + UDP-glucuronate -> 12-hydroxy-13-O-D-glucuronoside-octadec-(9Z)-enoate + H+ + UDP | endoplasmic reticulum | 2.4.1.17 | UGT2B10 or UGT2A3 or UGT2B28 or UGT3A1 or UGT2B4 or UGT1A6 or UGT3A2 or UGT2B7 or UGT2A1 or UGT2B15 or UGT2B17 or UGT2B11 or UGT1A5 or UGT1A9 or UGT1A1 or UGT1A8 or UGT1A10 or UGT1A3 or UGT1A7 or UGT1A4 | 10933884
MAR02470 | 12,13-hydroxyoctadec-9(z)-enoate + UDP-glucuronate -> 12-O-D-glucuronoside-13-hydroxyoctadec-(9Z)-enoate + H+ + UDP | endoplasmic reticulum | 2.4.1.17 | UGT2B10 or UGT2A3 or UGT2B28 or UGT3A1 or UGT2B4 or UGT1A6 or UGT3A2 or UGT2B7 or UGT2A1 or UGT2B15 or UGT2B17 or UGT2B11 or UGT1A5 or UGT1A9 or UGT1A1 or UGT1A8 or UGT1A10 or UGT1A3 or UGT1A7 or UGT1A4 | 10933884
MAR02449 | 12,13-epoxy-9-alkoxy-(10E)-octadecenoate + H2O -> 9,10-12,13-diepoxy-octadecanoate + hydroxide | cytosol | - | - | 11686005, 11408659
MAR02450 | 9,10-12,13-diepoxy-octadecanoate + O2 -> 1-hydroperoxy-8-carboxyoctyl-3,4-epoxynon-(2E)-enyl-ether | cytosol | - | - | 11686005, 11408659
MAR02451 | 1-hydroperoxy-8-carboxyoctyl-3,4-epoxynon-(2E)-enyl-ether -> 4-oxo-2-nonenal + azelaic acid + 3 H+ | cytosol | - | - | 11686005, 11408659 Closed in the default model.
MAR02452 | 1-hydroperoxy-8-carboxyoctyl-3,4-epoxynon-(2E)-enyl-ether <-> 3,4-epoxynonanal + azelaic acid + H+ | cytosol | - | - | 11686005, 11408659
MAR02454 | 3,4-epoxynonanal <-> 4-hydroxy-2-nonenal | cytosol | - | - | 11686005, 11408659
RE3410C | 9,10-12,13-diepoxy-octadecanoate -> 12,13-epoxy-9-alkoxy-(10E)-octadecenoate + H+ | cytosol | 4.2.1.17 | - | 11408659, 11686005 Closed in the default model.

Subsystem: Linoleate metabolism